Miscellaneous in Escherichia coli KTE131
Subsystem of AGORA2 Escherichia coli KTE131, a genome-scale metabolic model of Escherichia coli KTE131, version 2.01. It holds 17 reactions and 32 genes.

1. ADP:alpha-D-aldose-1-phosphate adenylyltransferase
   ADP + beta-L-Aldose 1-phosphate <=> ADP-aldose + phosphate  (cytosol)
   Genes: WP_001090361.1

2. Amide hydrolase
   Amide + H2O <=> R total + Ammonium  (cytosol)
   Genes: WIU_RS03165 or WP_001298411.1

3. cyclic 2,3-diphosphoglycerate synthase
   2,3-bisphosphonato-D-glycerate(5-) + ATP + H+ <=> ADP + Cyclic 2,3-bisphospho-D-glycerate + phosphate  (cytosol)
   Genes: WP_001219252.1 or WIU_RS09525

4. D-Glyceraldehyde 3-phosphate phosphatase
   L-arginine + Glyceraldehyde 3-phosphate <=> H+ + L-N2-(2-Carboxyethyl)arginine + phosphate  (cytosol)
   Genes: WP_000357259.1 or WIU_RS07115

5. Carboxylic Acid Dissociation, EC 4.2.1.1
   CO2 + H2O <=> H+ + Bicarbonate  (cytosol)
   Genes: WIU_RS22145 or WP_000651600.1

6. Peptidylproline Cis-Trans-Isomerase, EC 5.2.1.8
   Peptidylproline-(Omega=0) <=> Peptidylproline-(Omega=180)  (cytosol)
   Genes: WP_000861334.1

7. S-Adenosyl-L-Methionine:tRNA Guanine N7-Methyltransferase;, EC 2.1.1.33
   tRNA-Containing-N7-Methylguanine + S-Adenosyl-L-homocysteine + H+ <=> tRNA-Guanine + S-Adenosyl-L-methionine  (cytosol)
   Genes: WP_000635307.1

8. S-Adenosyl-L-Methionine:2- (3-Carboxy-3-Aminopropyl)-L-Histidine Methyltransferase, EC 2.1.1.98
   Peptide-2-[3-Carboxy-3-(Methylammonio)Propyl]-L-Histidine + S-Adenosyl-L-homocysteine + H+ <=> Peptide-2-(3-Carboxy-3-Aminopropyl)-L-Histidine + S-Adenosyl-L-methionine  (cytosol)
   Genes: WP_000068706.1

9. Aminoacyl-tRNA Aminoacylhydrolase, EC 3.1.1.29
   N-Substituted-Aminoacyl-tRNA + H2O => N-Substituted-Amino-Acid + tRNA  (cytosol)
   Genes: WIU_RS03915

10. alcohol:NAD+ oxidoreductase
   2-Hydroxymethylnaphthalene + NAD+ <=> 2-Naphthaldehyde + H+ + NADH  (cytosol)
   Genes: WP_000737379.1 or WIU_RS01515 or WIU_RS03550 or WP_000645215.1 or WIU_RS05140 or WIU_RS21085 or WP_001288714.1 or WP_000234744.1 or WIU_RS19410 or WIU_RS15745 or WP_001298045.1 or WP_001058833.1 or WIU_RS16650

11. alcohol:NAD+ oxidoreductase
   1-Hydroxymethylnaphthalene + NAD+ <=> 1-Naphthaldehyde + H+ + NADH  (cytosol)
   Genes: WIU_RS01515 or WIU_RS03550 or WP_000737379.1 or WIU_RS05140 or WP_000645215.1 or WIU_RS21085 or WIU_RS19410 or WP_000234744.1 or WP_001288714.1 or WP_001298045.1 or WIU_RS16650 or WP_001058833.1 or WIU_RS15745

12. Orthophosphoric-monoester phosphohydrolase (alkaline optimum)
   H2O + Phosphate monoester <=> H+ + alcohol + phosphate  (cytosol)
   Genes: WP_000114251.1

13. NAD+:peptide-diphthamide N-(ADP-D-ribosyl)transferase
   NAD+ + Peptide diphthamide <=> H+ + Nicotinamide + Peptide N-(ADP-D-ribosyl)diphthamide  (cytosol)
   Genes: WIU_RS22870 or WP_000477849.1

14. primary_alcohol:NAD+ oxidoreductase
   Primary alcohol + NAD+ <=> Aldehyde + H+ + NADH  (cytosol)
   Genes: WP_001288714.1 or WP_000234744.1 or WIU_RS19410 or WIU_RS15745 or WP_001298045.1 or WIU_RS16650 or WP_001058833.1 or WP_000737379.1 or WIU_RS01515 or WIU_RS03550 or WP_000645215.1 or WIU_RS05140 or WIU_RS21085

15. [Acetyl-CoA carboxylase] phosphate phosphohydrolase
   [Acetyl-CoA carboxylase] phosphate + H2O <=> [Acetyl-CoA carboxylase] + H+ + phosphate  (cytosol)
   Genes: WP_000482901.1

16. Peroxidase (Multiple Substrates), EC 1.11.1.21, 1.11.1.6, 1.11.1.7
   Hydrogen peroxide + methanol => formaldehyde + 2 H2O  (cytosol)
   Genes: (WIU_RS03235 or WIU_RS14740) or WIU_RS03235

17. Secondary_alcohol:NAD+ oxidoreductase
   Secondary alcohol + NAD+ <=> H+ + Ketone + NADH  (cytosol)
   Genes: WIU_RS21085 or WIU_RS03550 or WIU_RS01515 or WP_000737379.1 or WIU_RS05140 or WP_000645215.1 or WP_001298045.1 or WP_001058833.1 or WIU_RS16650 or WIU_RS15745 or WIU_RS19410 or WP_001288714.1 or WP_000234744.1